Sinorhizobium_meliloti_1021 (zoey-rw/soil_microbe_GEMs): Fatty acid elongation
Organism: Sinorhizobium meliloti 1021
19 reactions and 2 genes.
The model file names no subsystems; reactions are grouped by the subsystem or pathway that their identifiers have in BiGG, VMH, KEGG or MetaCyc, so a group may be only a fragment of its pathway.

- H2O + (2E)-Hexadecenoyl-CoA <=> (S)-3-Hydroxyhexadecanoyl-CoA in the cytoplasm. trans-Hexadec-2-enoyl-CoA hydratase (EC 4.2.1.17), encoded by COBRAProtein989 [smc02227]. KEGG R02685; MetaNetX MNXR97892.
- NAD + (S)-3-Hydroxyhexadecanoyl-CoA <=> NADH + H+ + 3-Oxopalmitoyl-CoA in the cytoplasm. (S)-3-Hydroxyhexadecanoyl-CoA dehydrogenase (EC 1.1.1.35), encoded by COBRAProtein989 [smc02227]. KEGG R01778.
- Acetyl-CoA + Myristoyl-CoA <=> CoA + 3-Oxopalmitoyl-CoA in the cytoplasm. 3-Oxohexadecanoyl-CoA cleavage (EC 2.3.1.16), encoded by COBRAProtein990 [smc02228]. KEGG R00391.
- H2O + (2E)-Tetradecenoyl-CoA <=> (S)-3-Hydroxytetradecanoyl-CoA in the cytoplasm. trans-Tetradec-2-enoyl-CoA hydratase (EC 4.2.1.17), encoded by COBRAProtein989 [smc02227]. KEGG R02685; MetaNetX MNXR97891.
- NAD + (S)-3-Hydroxytetradecanoyl-CoA <=> NADH + H+ + 3-Oxotetradecanoyl-CoA in the cytoplasm. (S)-3-Hydroxytetradecanoyl-CoA dehydrogenase (EC 1.1.1.35), encoded by COBRAProtein989 [smc02227]. KEGG R01778.
- Acetyl-CoA + Lauroyl-CoA <=> CoA + 3-Oxotetradecanoyl-CoA in the cytoplasm. 3-Oxotetradecanoyl-CoA cleavage (EC 2.3.1.16), encoded by COBRAProtein990 [smc02228]. KEGG R00391.
- H2O + (2E)-Dodecenoyl-CoA <=> (S)-3-Hydroxydodecanoyl-CoA in the cytoplasm. 2-trans-Dodecenoyl-CoA hydratase (EC 4.2.1.17), encoded by COBRAProtein989 [smc02227]. KEGG R02685; MetaNetX MNXR97890.
- NAD + (S)-3-Hydroxydodecanoyl-CoA <=> NADH + H+ + 3-Oxododecanoyl-CoA in the cytoplasm. (S)-3-Hydroxydodecanoyl-CoA dehydrogenase (EC 1.1.1.35), encoded by COBRAProtein989 [smc02227]. KEGG R01778.
- Acetyl-CoA + Decanoyl-CoA <=> CoA + 3-Oxododecanoyl-CoA in the cytoplasm. 3-Oxododecanoyl-CoA cleavage (EC 2.3.1.16), encoded by COBRAProtein990 [smc02228]. KEGG R00391.
- H2O + (2E)-Decenoyl-CoA <=> (S)-Hydroxydecanoyl-CoA in the cytoplasm. trans-Dec-2-enoyl-CoA hydratase (EC 4.2.1.17), encoded by COBRAProtein989 [smc02227]. KEGG R02685; MetaNetX MNXR97889.
- NAD + (S)-Hydroxydecanoyl-CoA <=> NADH + H+ + 3-Oxodecanoyl-CoA in the cytoplasm. (S)-3-Hydroxydecanoyl-CoA dehydrogenase (EC 1.1.1.35), encoded by COBRAProtein989 [smc02227]. KEGG R01778.
- Acetyl-CoA + Octanoyl-CoA <=> CoA + 3-Oxodecanoyl-CoA in the cytoplasm. 3-Oxodecanoyl-CoA cleavage (EC 2.3.1.16), encoded by COBRAProtein990 [smc02228]. KEGG R00391.
- H2O + (2E)-Octenoyl-CoA <=> (S)-Hydroxyoctanoyl-CoA in the cytoplasm. trans-Oct-2-enoyl-CoA hydratase (EC 4.2.1.17), encoded by COBRAProtein989 [smc02227]. KEGG R02685; MetaNetX MNXR97888.
- NAD + (S)-Hydroxyoctanoyl-CoA <=> NADH + H+ + 3-Oxooctanoyl-CoA in the cytoplasm. (S)-3-Hydroxyoctanoyl-CoA dehydrogenase (EC 1.1.1.35), encoded by COBRAProtein989 [smc02227]. KEGG R01778.
- Acetyl-CoA + Hexanoyl-CoA <=> CoA + 3-Oxooctanoyl-CoA in the cytoplasm. 3-Oxooctanoyl-CoA cleavage (EC 2.3.1.16), encoded by COBRAProtein990 [smc02228]. KEGG R00391.
- H2O + (2E)-Hexenoyl-CoA <=> (S)-Hydroxyhexanoyl-CoA in the cytoplasm. trans-Hex-2-enoyl-CoA hydratase (EC 4.2.1.17), encoded by COBRAProtein989 [smc02227]. KEGG R02685; MetaNetX MNXR97886.
- NAD + (S)-Hydroxyhexanoyl-CoA <=> NADH + H+ + 3-Oxohexanoyl-CoA in the cytoplasm. (S)-3-Hydroxyhexanoyl-CoA dehydrogenase (EC 1.1.1.35), encoded by COBRAProtein989 [smc02227]. KEGG R01778.
- Acetyl-CoA + Butyryl-CoA <=> CoA + 3-Oxohexanoyl-CoA in the cytoplasm. 3-Oxohexanoyl-CoA cleavage (EC 2.3.1.16), encoded by COBRAProtein990 [smc02228]. KEGG R00391.
- NAD + (S)-3-Hydroxybutyryl-CoA <=> NADH + H+ + Acetoacetyl-CoA in the cytoplasm. (S)-3-Hydroxybutanoyl-CoA dehydrogenase (EC 1.1.1.35), encoded by COBRAProtein989 [smc02227]. KEGG R01778.